AGORA2 Yersinia kristensenii ATCC 33638: Glyoxylate and dicarboxylate metabolism
Organism: Yersinia kristensenii ATCC 33638
9 reactions and 18 genes.

1. Formate Dehydrogenase, EC 1.2.1.2
   Formate + NAD+ => CO2 + NADH  (cytosol)
   Genes: ((g.2094.peg.1314)) or ((g.2094.peg.1800 or g.2094.peg.1142)) or ((g.2094.peg.1684 or g.2094.peg.1398)) or ((g.2094.peg.1607 or g.2094.peg.1012)) or ((g.2094.peg.1998 or g.2094.peg.1908))

2. Glyoxylate synthase, reversible, EC 2.3.3.9
   CoA + H+ + L-malate <=> Acetyl-CoA + glyoxylate + H2O  (cytosol)
   Genes: 527012.3.3232_44.peg

3. Glyoxylate Oxidase
   glyoxylate + H2O + NAD+ => 2 H+ + NADH + oxalate(2-)  (cytosol)
   Genes: g.2094.peg.404

4. Glycolate dehydrogenase (NAD), EC 1.1.1.26
   glyoxylate + H+ + NADH => glycolate + NAD+  (cytosol)
   Genes: ((g.2094.peg.3628 or g.2094.peg.1090) and (g.2094.peg.1090 or g.2094.peg.3628)) or ((g.2094.peg.1090 or g.2094.peg.3628))

5. Glycolate Dehydrogenase (NADP), EC 1.1.1.79
   glyoxylate + H+ + NADPH => glycolate + NADP+  (cytosol)
   Genes: (g.2094.peg.3628 or g.2094.peg.1090) and (g.2094.peg.3628 or g.2094.peg.1090)

6. Glycerate Kinase, EC 2.7.1.165, 2.7.1.31
   ATP + D-glycerate => D-Glycerate 2-phosphate + ADP + H+  (cytosol)
   Genes: g.2094.peg.922

7. hydroxypyruvate isomerase, EC 5.3.1.22
   3-hydroxypyruvate <=> 2-Hydroxy-3-oxopropanoate  (cytosol)
   Genes: g.2094.peg.1035

8. lacaldehyde reductase (S-propane-1,2-diol forming), EC 1.1.1.77
   H+ + (S)-lactaldehyde + NADH <=> (S)-propane-1,2-diol + NAD+  (cytosol)
   Genes: ((g.2094.peg.4676 or g.2094.peg.4560)) or ((g.2094.peg.4560 or g.2094.peg.4676))

9. Phosphoglycolate Phosphatase, EC 3.1.3.18
   2-phosphonatoglycolate(3-) + H2O => glycolate + phosphate  (cytosol)
   Genes: g.2094.peg.2736